Taurine and hypotaurine metabolism in Pseudomonas aeruginosa
Subsystem of Pseudomonas_aeruginosa_W36662_SEED_model (liaochen1988/Source_code_for_Pseudomonas_Metabolomics_Paper), a genome-scale metabolic model of Pseudomonas aeruginosa. It holds 5 reactions and 7 genes.
The model file names no subsystems; reactions are grouped by the subsystem or pathway that their identifiers have in BiGG, VMH, KEGG or MetaCyc, so a group may be only a fragment of its pathway.

1. ATP:acetate phosphotransferase (rxn00225_c0), EC 2.7.2.1, 2.7.2.15
   ATP + Acetate <=> ADP + Acetylphosphate  (cytosol_0)
   Genes: fig|287.6637.peg.3354 or fig|287.6637.peg.4753

2. acetyl CoA phosphate acetyltransferase (rxn00173_c0), EC 2.3.1.8
   Phosphate + Acetyl-CoA <=> CoA + Acetylphosphate  (cytosol_0)
   Genes: fig|287.6637.peg.4754

3. acetyl phosphate sulfite S acetyltransferase acyl phosphate hydrolysing 2 oxoethyl forming (rxn03923_c0), EC 2.3.3.15
   Phosphate + Sulfoacetaldehyde <=> Sulfite + Acetylphosphate  (cytosol_0)
   Genes: fig|287.6637.peg.4802

4. L-arginine:taurine amidinotransferase (rxn14301_c0), EC 2.1.4.1
   L-Arginine + Taurine <=> Ornithine + Taurocyamine  (cytosol_0)
   Genes: fig|287.6637.peg.3650

5. Taurine, 2-oxoglutarate:O2 oxidoreductase (sulfite-forming) (rxn03630_c0), EC 1.14.11.17
   O2 + 2-Oxoglutarate + Taurine => CO2 + Succinate + Sulfite + Aminoacetaldehyde  (cytosol_0)
   Genes: fig|287.6637.peg.1184 or fig|287.6637.peg.2918